Beta oxidation of branched-chain fatty acids (mitochondrial) in Homo sapiens
Subsystem of model_modified (SysBioChalmers/EnzymeConstrained_humanModels), a genome-scale metabolic model of Homo sapiens. It holds 13 reactions and 9 genes.

reaction | equation | compartment | EC | gene rule | PMID
Medium-Chain Acyl Coenzyme A Dehydrogenase | 4(R),8-dimethyl-nonanoyl-CoA + FAD → 4(R),8-dimethyl-trans-2-nonenoyl-CoA + FADH2 | mitochondria | 1.3.8.7, 1.3.8.8 | ACADM | 10407780, 9819701, 9469587
HMR_3523 | 4(R),8-dimethyl-trans-2-nonenoyl-CoA + H2O → 3(S)-hydroxy-4(R),8-dimethyl-nonanoyl-CoA | mitochondria | 4.2.1.17 | HADHA and EHHADH and ECHS1 | 10407780, 9819701, 9469587
HMR_3524 | 3(S)-hydroxy-4(R),8-dimethyl-nonanoyl-CoA + NAD+ → 3-oxo-4(R),8-dimethyl-nonanoyl-CoA + H+ + NADH | mitochondria | 1.1.1.35, 1.1.1.211 | HSD17B10 and HADHA and HADH | 10407780, 9819701, 9469587
HMR_3525 | 3-oxo-4(R),8-dimethyl-nonanoyl-CoA + CoA → 2(R),6-dimethyl-heptanoyl-CoA + acetyl-CoA | mitochondria | 2.3.1.16, 1.1.1.211 | HADHA and HADHB and ACAA2 | 10407780, 9819701, 9469587
HMR_3526 | 2(R),6-dimethyl-heptanoyl-CoA → 2(S),6-dimethyl-heptanoyl-CoA | mitochondria | 5.1.99.4 | AMACR | 10407780, 9819701, 9469587
HMR_3527 | 2(S),6-dimethyl-heptanoyl-CoA + FAD → 2,6-dimethyl-trans-2-heptenoyl-CoA + FADH2 | mitochondria | 1.3.8.7, 1.3.8.8 | ACADM | 10407780, 9819701, 9469587
HMR_3528 | 2,6-dimethyl-trans-2-heptenoyl-CoA + H2O → 3(S)-hydroxy-2(S),6-dimethyl-heptanoyl-CoA | mitochondria | 4.2.1.17 | HADHA and EHHADH and ECHS1 | 9469587, 10407780, 9819701
HMR_3529 | 3(S)-hydroxy-2(S),6-dimethyl-heptanoyl-CoA + NAD+ → 3-oxo-(2S)-methylisocapryloyl-CoA + H+ + NADH | mitochondria | 1.1.1.35, 1.1.1.211 | HSD17B10 and HADHA and HADH | 10407780, 9819701, 9469587
HMR_3530 | 3-oxo-(2S)-methylisocapryloyl-CoA + CoA → 4-methyl-pentanoyl-CoA + propanoyl-CoA | mitochondria | 2.3.1.16, 1.1.1.211 | HADHA and HADHB and ACAA2 | 10407780, 9819701, 9469587
HMR_3531 | 4-methyl-pentanoyl-CoA + FAD → 4-methyl-trans-2-pentenoyl-CoA + FADH2 | mitochondria | 1.3.8.7, 1.3.8.8 | ACADM | 9469587, 9819701, 10407780
HMR_3532 | 4-methyl-trans-2-pentenoyl-CoA + H2O → 3(S)-hydroxy-4-methyl-pentanoyl-CoA | mitochondria | 4.2.1.17 | HADHA and EHHADH and ECHS1 | 10407780, 9819701, 9469587
HMR_3533 | 3(S)-hydroxy-4-methyl-pentanoyl-CoA + NAD+ → 3-oxo-4-methyl-pentanoyl-CoA + H+ + NADH | mitochondria | 1.1.1.35, 1.1.1.211 | HSD17B10 and HADHA and HADH | 10407780, 9819701, 9469587
HMR_3534 | 3-oxo-4-methyl-pentanoyl-CoA + CoA → acetyl-CoA + isobutyryl-CoA | mitochondria | 2.3.1.16, 1.1.1.211 | HADHA and HADHB and ACAA2 | 10407780, 9819701, 9469587